One subsystem of ecoli_k12 (kshitijtandon/fisabio-gapseq-workshop), a genome-scale metabolic model of an organism or community that the file does not name: 3 reactions and 5 genes.

1. dTTP:alpha-D-glucose-1-phosphate thymidylyltransferase, EC 2.7.7.24
   Glucose-1-phosphate + TTP <-> PPi + dTDPglucose  (cytosol)
   Genes: NP_416543.1 or NP_418236.1

2. dTDPglucose 4,6-hydro-lyase, EC 4.2.1.46
   dTDPglucose -> H2O + dTDP-4-oxo-6-deoxy-D-glucose  (cytosol)
   Genes: NP_416545.1 or YP_026255.1

3. dTDP-4-dehydro-6-deoxy-D-glucose 3,5-epimerase, EC 5.1.3.13
   dTDP-4-oxo-6-deoxy-D-glucose <-> dTDP-4-oxo-L-rhamnose  (cytosol)
   Genes: NP_416542.1

Subsystem: dTDP-sibirosamine biosynthesis